A KEGG organism pathway
Organism: Tolypothrix sp. PCC 7601 (Prokaryotes > Bacteria > Cyanobacteriota > Tolypothrix)
The steps and any description are KEGG's general ones. This genome's genes are matched to them by orthology.
Only part of this genome's gene assignments is listed here.

## Genes
- HG267_17350: NADP-dependent isocitrate dehydrogenase [K00031; EC 1.1.1.42]
- HG267_05250: alanine--glyoxylate aminotransferase family protein [K00830; EC 2.6.1.44, 2.6.1.45, 2.6.1.51]
- HG267_16200: long-chain fatty acid--CoA ligase [K01897; EC 6.2.1.3]
- HG267_36060: AMP-binding protein [K01897; EC 6.2.1.3]
- HG267_17360: superoxide dismutase [K04564; EC 1.15.1.1]
- HG267_35520: superoxide dismutase [K04564; EC 1.15.1.1]

The pathway described above: Peroxisome - Tolypothrix sp. PCC 7601
KEGG pathway toi04146
Class: Cellular Processes > Transport and catabolism

Peroxisomes are essential organelles that play a key role in redox signalling and lipid homeostasis. They contribute to many crucial metabolic processes such as fatty acid oxidation, biosynthesis of ether lipids and free radical detoxification. The biogenesis of peroxisomes starts with the early peroxins PEX3, PEX16 and PEX19 and proceeds via several steps. The import of membrane proteins into peroxisomes needs PEX19 for recognition, targeting and insertion via docking at PEX3. Matrix proteins in the cytosol are recognized by peroxisomal targeting signals (PTS) and transported to the docking complex at the peroxisomal membrane. Peroxisomes' deficiencies lead to severe and often fatal inherited peroxisomal disorders (PD). PDs are usually classified in two groups. The first group is disorders of peroxisome biogenesis which include Zellweger syndrome, and the second group is single peroxisomal enzyme deficiencies.
